One subsystem of Gut microbiome atlas model msp_0964, a genome-scale metabolic model of [Clostridium] sp. CAG:571 (metagenomic species pangenome msp_0964): 4 reactions.
The model file names no subsystems; reactions are grouped by the subsystem or pathway that their identifiers have in BiGG, VMH, KEGG or MetaCyc, so a group may be only a fragment of its pathway.

1. glutathione hydralase (periplasmic), EC 2.3.2.2, 3.4.11.4
   H2O + GSH <-> L-Glutamate + Cys-Gly  (cytosol)

2. membrane alanyl aminopeptidase, EC 3.4.11.2, 3.4.11.1, 3.4.11.23, 3.4.13.3
   H2O + Cys-Gly <-> Glycine + L-Cysteine  (cytosol)

3. 2'-deoxyribonucleoside-diphosphate:tryparedoxin-disulfide, EC 1.17.4.1
   H2O + 2'-Deoxyribonucleoside diphosphate + Tryparedoxin disulfide -> 2 H+ + Ribonucleoside diphosphate + Tryparedoxin  (cytosol)

4. 2'-deoxyribonucleoside-diphosphate:trypanothione-disulfide, EC 1.17.4.1
   TSH + Ribonucleoside diphosphate -> H2O + TSST + 2'-Deoxyribonucleoside diphosphate  (cytosol)

Subsystem: Glutathione metabolism